Organism: Bacteroides stercoris ATCC 43183
Category: Metabolite Pathway / Metabolic
Propagated by homology from SMP0001000

## Summary
Histidine biosynthesis starts with a product of PRPP biosynthesis pathway, phosphoribosyl pyrophosphate which interacts with a hydrogen ion through an ATP phosphoribosyltransferase resulting in an pyrophosphate and a phosphoribosyl-ATP. The phosphoribosyl-ATP interacts with water through a phosphoribosyl-AMP cyclohydrolase / phosphoribosyl-ATP pyrophosphatase resulting in the release of pyrophosphate, hydrogen ion and a phosphoribosyl-AMP. The same enzyme proceeds to interact with phosphoribosyl-AMP and water resulting in a 1-(5'-Phosphoribosyl)-5-amino-4-imidazolecarboxamide. The product is then isomerized by a N-(5'-phospho-L-ribosyl-formimino)-5-amino-1-(5'-phosphoribosyl)-4-imidazolecarboxamide isomerase resulting in a PhosphoribosylformiminoAICAR-phosphate, which reacts with L-glutamine through an imidazole glycerol phosphate synthase resulting in a L-glutamic acid, hydrogen ion, 5-aminoimidazole-4-carboxamide and a D-erythro-imidazole-glycerol-phosphate. D-erythro-imidazole-glycerol-phosphate reacts with a imidazoleglycerol-phosphate dehydratase / histidinol-phosphatase, dehydrating the compound and resulting in a imidazole acetol-phosphate. Next, imidazole acetol-phosphate reacts with L-glutamic acid through a histidinol-phosphate aminotransferase, releasing oxoglutaric acid and L-histidinol-phosphate. The latter compound interacts with water and a imidazoleglycerol-phosphate dehydratase / histidinol-phosphatase resulting in L-histidinol and phosphate. L-histidinol interacts with a NAD-driven histidinol dehydrogenase resulting in a Histidinal. Histidinal in turn reacts with water in a NAD driven histidinal dehydrogenase resulting in L-Histidine. L-Histidine then represses ATP phosphoribosyltransferase, regulation its own biosynthesis.

Pathway: Secondary Metabolites: Histidine Biosynthesis (SMP0452091)